2-Acyl-sn-glycero-3-phosphoglycerol (N-C18:1) metabolism (SMP0685232)

Organism: Agrobacterium tumefaciens
Category: Metabolite Pathway / Metabolic
Propagated by homology from SMP0653543

Description
The metabolism of 1-Acyl-sn-glycero-3-phosphoethanolamine compounds represents a tightly coordinated sequence of biosynthetic and degradative processes that connect lipid metabolism with central carbon pathways such as glycolysis. The pathway typically begins with the formation of glycerol 3-phosphate, generated through the NADPH-dependent reduction of dihydroxyacetone phosphate (DHAP) by glycerol-3-phosphate dehydrogenase, linking the lipid pathway to glycolytic intermediates. This glycerol 3-phosphate then serves as a foundational scaffold for phospholipid biosynthesis. In the first acylation step, glycerol-3-phosphate acyltransferase transfers an acyl group from a corresponding acyl-CoA (such as lauroyl-, myristoyl-, or palmitoyl-CoA) to the sn-1 position, producing a lysophosphatidic acid (LysoPA) species. A second acyl chain, typically unsaturated, is added at the sn-2 position by 1-acylglycerol-3-phosphate O-acyltransferase, forming a fully acylated phosphatidic acid (PA). This PA is then activated by CDP-diglyceride synthetase using cytidine triphosphate (CTP) to yield CDP-diacylglycerol (CDP-DG), a key intermediate in the biosynthesis of phospholipids. Through the action of phosphatidylserine synthase, L-serine is incorporated to form phosphatidylserine (PS), which is subsequently decarboxylated by phosphatidylserine decarboxylase to produce phosphatidylethanolamine (PE). This PE can then undergo N-acylation of its ethanolamine headgroup, catalyzed by phospholipase A1, which transfers an additional acyl group (often saturated) from an acyl-CoA to form 1-Acyl-sn-glycero-3-phosphoethanolamine (N-acyl-PE). At this point, the N-acyl-PE molecule may function as a membrane-associated signaling or structural lipid. However, it can also be routed back into central metabolism. Glycerophosphoryl diester phosphodiesterase hydrolyzes the compound to yield 1-acyl-sn-glycerol 3-phosphate, ethanolamine, and a proton. The liberated ethanolamine is further catabolized by ethanolamine ammonia-lyase, which converts it into acetaldehyde and ammonia. Acetaldehyde is then oxidized by acetaldehyde dehydrogenase in the presence of NAD⁺ and Coenzyme A to form acetyl-CoA, a core metabolic intermediate that feeds directly into the TCA cycle or glycolysis via the acetyl-CoA.